One subsystem of AGORA2 Bacillus cereus BAG6O 2, a genome-scale metabolic model of Bacillus cereus BAG6O 2, version 2.01: 3 reactions and 8 genes.

- Geranyl diphosphate + H2O <-> (3R)-Linalool + Diphosphate in the cytosol. geranyl-diphosphate diphosphate-lyase [(3R)-linalool-forming], encoded by WP_000684753.1 or IEM_RS18785.
- H2O + NAD+ + trans-Citral <-> Geranic acid + 2 H+ + NADH in the cytosol. geranial:NAD+ oxidoreductase, encoded by WP_002014577.1 or IEM_RS00285 or IEM_RS06500 or WP_002109897.1.
- 3-Hydroxy-5-methylhex-4-enoyl-CoA + NAD+ <-> 5-Methyl-3-oxo-4-hexenoyl-CoA + H+ + NADH in the cytosol. 3-hydroxy-5-methylhex-4-enoyl-CoA:NAD+ oxidoreductase, encoded by WP_002112693.1 or IEM_RS12390.

Subsystem: Geraniol degradation